CHCC6086 (Chrats-Melkonian/mi_cheese), a genome-scale metabolic model of an organism or community that the file does not name: subsystems with one or two reactions
The model file names no subsystems; reactions are grouped by the subsystem or pathway that their identifiers have in BiGG, VMH, KEGG or MetaCyc, so a group may be only a fragment of its pathway.

Ubiquinone and other terpenoid-quinone biosynthesis
- 2-Oxoglutarate + H+ + Isochorismate -> 2-Succinyl-6-hydroxy-2,4-cyclohexadiene-1-carboxylate + CO2 + Pyruvate in the cytosol. 2 succinyl 6 hydroxy 2 4 cyclohexadiene 1 carboxylate synthase (EC 2.2.1.9, 2.5.1.64, 4.1.1.71), encoded by CHCC6086_ID_6_31.

Benzoate degradation
- CoA + 3-Oxoadipyl-CoA -> Acetyl-CoA + Succinyl-CoA in the cytosol. 3-oxoadipyl-CoA thiolase (EC 2.3.1.174), encoded by CHCC6086_ID_19_157.

Carbohydrate Metabolism
- (S)-2-Acetolactate + H+ -> CO2 + R Acetoin in the cytosol. Acetolactate decarboxylase (EC 4.1.1.5), encoded by CHCC6086_ID_11_169.

Vitamins & Cofactor Biosynthesis
- Acyl carrier protein + H2O -> Apoprotein + H+ + Pantetheine 4'-phosphate in the cytosol. [acyl-carrier-protein] phosphodiesterase (EC 3.1.4.14), encoded by CHCC6086_ID_15_104.

Alternate Carbon, Butanediol Metabolism
- CoA + NAD+ + R Acetoin -> Acetaldehyde + Acetyl-CoA + H+ + NADH in the cytosol. Acetoin dehydrogenase, encoded by CHCC6086_ID_1_164 and CHCC6086_ID_25_92.

Pyruvate Met
- Acetyl phosphate + H2O -> Acetate + H+ + Phosphate in the cytosol. Acylphosphatase (2) (EC 3.6.1.7), encoded by CHCC6086_ID_6_162.

Nucleotides
- DAMP + DATP <-> 2 DADP in the cytosol. Adenylate kinase (d form), encoded by CHCC6086_ID_1_182.
- ATP + H+ + Sulfate -> Adenosine 5'-phosphosulfate + Diphosphate in the cytosol. Sulfate adenylyltransferase (EC 2.7.7.4), encoded by CHCC6086_ID_15_76.

Purine metabolism (De novo)
- 5-amino-1-(5-phospho-D-ribosyl)imidazole + ATP + CO2 + H2O -> 5-amino-1-(5-phospho-D-ribosyl)imidazole-4-carboxylate + ADP + 2 H+ + Phosphate in the cytosol. Phosphoribosylaminoimidazole carboxylase  ATP dependent, encoded by CHCC6086_ID_19_214 and CHCC6086_ID_19_215.

IMP Biosynthesis
- 5-amino-1-(5-phospho-D-ribosyl)imidazole + CO2 <-> 5-amino-1-(5-phospho-D-ribosyl)imidazole-4-carboxylate + H+ in the cytosol. Phosphoribosylaminoimidazole carboxylase (EC 4.1.1.21), no gene assigned.

Glycerolipid metabolism
- D-Glyceraldehyde + H+ + NADPH -> Glycerol + NADP+ in the cytosol. Alcohol dehydrogenase  glycerol  NADP (EC 1.1.1.72), encoded by CHCC6086_ID_2_203 or CHCC6086_ID_2_68.
- ATP + Dihydroxyacetone -> ADP + Dihydroxyacetone phosphate + H+ in the cytosol. Dihydroxyacetone kinase (EC 2.7.1.29), encoded by CHCC6086_ID_2_89.

Redox Metabolism
- Formaldehyde + H2O + NAD+ -> Formate + 2 H+ + NADH in the cytosol. Aldehyde dehydrogenase  formaldehyde  NAD (EC 1.2.1.46), encoded by CHCC6086_ID_19_181.

Starch metabolism
- 499 H2O + Starch n=1200 repeat units (300 repeat units amylose, 900 repeat units amylopectin, corresponds to potatoe starch) -> 100 D-Glucose + 100 Maltose + 300 Maltotriose in the extracellular space. Starch hydrolysis by alpha-1,4-amylase and alpha-1,6 pullulanase, encoded by CHCC6086_ID_19_46.
- 199 H2O + Amylose (n=300 repeat units, alpha-1,4-glc) -> 100 D-Glucose + 100 Maltose in the extracellular space. Amylose hydrolysis by alpha-1,4-amylase, encoded by CHCC6086_ID_19_46.

Phenylalanine, tyrosine and tryptophan biosynthesis
- Chorismate + Ammonium -> Anthranilate + H+ + H2O + Pyruvate in the cytosol. Anthranilate synthase 2 (EC 4.1.3.27), encoded by CHCC6086_ID_19_258 and CHCC6086_ID_19_259.

beta-Alanine metabolism
- Beta-Alanine + Pyruvate <-> L-Alanine + Malonate semialdehyde in the cytosol. B alanine pyruvate aminotransferase (EC 2.6.1.18), no gene assigned.

ARG transport
- Ornithine [cytosol] + L-Arginine [extracellular space] <-> L-Arginine [cytosol] + Ornithine [extracellular space]. Arginine/ornithine antiporter, encoded by CHCC6086_ID_1_113.

Alternate Carbon and Nitrogen source, Amines and Polyamines Metabolism
- Betaine aldehyde + H2O + NADP+ -> Glycine betaine + 2 H+ + NADPH in the cytosol. Betaine-aldehyde dehydrogenase (EC 1.2.1.8), no gene assigned.

Aromatic Compound degradation
- CoA + 4 H+ + O-Succinylbenzoyl-CoA <-> Succinyl-CoA + Benzoyl-CoA in the cytosol. Benzoylsuccinyl-CoA thiolase, no gene assigned.
- 4 H+ + Succinyl-CoA + Benzoate <-> Succinate + Benzoyl-CoA in the cytosol. Succinyl:benzoate CoA transferase, no gene assigned.

Nitrogen metabolism
- ATP + CO2 + Ammonium <-> ADP + Carbamoyl phosphate + 2 H+ in the cytosol. Carbamate kinase (EC 2.7.2.2), encoded by CHCC6086_ID_1_111 or CHCC6086_ID_1_112.

Other Amino Acid Metabolism
- Choline + NAD+ -> Betaine aldehyde + H+ + NADH in the cytosol. Choline dehydrogenase (EC 1.1.1.1), encoded by CHCC6086_ID_13_30.
- D-Alanine + H2O + O2 -> Hydrogen peroxide + Ammonium + Pyruvate in the cytosol. D amino acid oxidase (EC 1.4.3.3), encoded by CHCC6086_ID_25_21.

Purine metabolism
- ATP + Deoxyadenosine -> ADP + DAMP + H+ in the cytosol. Deoxyadenosine kinase (EC 2.7.1.76), encoded by CHCC6086_ID_15_171.
- ATP + IDP -> ADP + ITP in the cytosol. Nucleoside diphosphate kinase  ATPIDP (EC 2.7.4.6), no gene assigned.

Folate biosynthesis
- Dihydroneopterin -> Glycolaldehyde + 2 Amino 4 hydroxy 6 hydroxymethyl 7 8 dihydropteridine in the cytosol. Dihydroneopterin aldolase, encoded by CHCC6086_ID_11_102.
- 4-Aminobenzoate + 2 Amino 4 hydroxy 6 hydroxymethyl 7 8 dihydropteridine -> Dihydropteroate + H2O in the cytosol. Dihydropteroate synthase, encoded by CHCC6086_ID_11_104.

Phenylacetyl-CoA pathway
- CoA + 2 H2O + 1,2-Dihydroxy-1,2-dihydrophenylacetyl-CoA -> (3S)-3-Hydroxyadipyl-CoA + Acetyl-CoA + H+ + H2 in the cytosol. 1,2-Dihydroxy-1,2-dihydrophenylacetyl-CoA Hydratase/Isomerase/Ketothiolase complex, no gene assigned.

Riboflavin metabolism
- GTP + 3 H2O -> Formate + 2 H+ + Diphosphate + 2 5 Diamino 6 hydroxy 4 5 phosphoribosylamino pyrimidine in the cytosol. GTP cyclohydrolase II, encoded by CHCC6086_ID_3_26.
- H+ + H2O + 2 5 Diamino 6 hydroxy 4 5 phosphoribosylamino pyrimidine -> 5-Amino-6-(5'-phosphoribosylamino)uracil + Ammonium in the cytosol. Diaminohydroxyphosphoribosylaminopyrimidine deaminase, encoded by CHCC6086_ID_3_28.

Polyprenyl Metabolism
- Farnesyl diphosphate + 7 Isopentenyl diphosphate -> 7 Diphosphate + All trans Decaprenyl diphosphate in the cytosol. Decaprenyl synthase (EC 2.5.1.91), no gene assigned.
- Isopentenyl diphosphate + All trans Decaprenyl diphosphate -> Diphosphate + Undecaprenyl diphosphate in the cytosol. Undecaprenyl-diphosphate synthase, encoded by CHCC6086_ID_1_234.

Fatty Acid Degradation
- ATP + CoA + Tetradecanoate (n-C14:0) -> AMP + Diphosphate + Tetradecanoyl-CoA (n-C14:0CoA) in the cytosol. Fatty acid  CoA ligase  tetradecanoate, encoded by CHCC6086_ID_8_59.

Fructose and mannose metabolism
- D-Fructose 1-phosphate <-> Dihydroxyacetone phosphate + D-Glyceraldehyde in the cytosol. D Fructose 1 phosphate D glyceraldehyde 3 phosphate lyase (EC 4.1.2.13), encoded by CHCC6086_ID_18_41.
- NAD+ + D-Sorbitol -> D-Fructose + H+ + NADH in the cytosol. D sorbitol dehydrogenase  D fructose producing (EC 1.1.1.15), encoded by CHCC6086_ID_19_181.

Phosphate and sulfur
- O2 + Butanesulfonate + Flavin mononucleotide reduced -> Butanal + FMN + H+ + H2O + Sulfite in the cytosol. FMN dependent monooxygenase  butanesulfonate, no gene assigned.

Photosynthesis
- H+ + NADP+ + 2 Reduced ferredoxin <-> NADPH + 2 Oxidized ferredoxin in the cytosol. Ferredoxin---NADP+ reductase (EC 1.18.1.2), encoded by CHCC6086_ID_6_160.

One carbon pool by folate
- 5,6,7,8-Tetrahydrofolate + S Aminomethyldihydrolipoylprotein -> 5,10-Methylenetetrahydrofolate + Ammonium + Dihydrolipolprotein in the cytosol. Glycine cleavage complex (EC 2.1.2.10), no gene assigned.

Xylan Metabolism
- H2O + Xylan (4 backbone units, 1 glcur side chain) <-> D-Glucuronate + Xylotetraose in the cytosol. Alpha-glucuronidase, de-branching xylan, encoded by CHCC6086_ID_11_300.
- 3 H2O + Xylotetraose <-> 4 D-Xylose in the cytosol. Exo-xylosidase, no gene assigned.

Putative Transporters
- 4-Aminobutanoate [cytosol] + L-Glutamate [extracellular space] <-> L-Glutamate [cytosol] + 4-Aminobutanoate [extracellular space]. 4-aminobutyrate/glutamate antiport, encoded by CHCC6086_ID_11_287.

Glyoxylate Metabolism
- ATP + (R)-Glycerate -> 3-Phospho-D-glycerate + ADP + H+ in the cytosol. Glycerate kinase (EC 2.7.1.31), encoded by CHCC6086_ID_12_42.
- Glyoxylate + H+ + NADH -> Glycolate + NAD+ in the cytosol. Glycolate dehydrogenase (NAD) (EC 1.1.1.79), encoded by CHCC6086_ID_6_55.

Glycogen Metabolism
- 1124 H2O + Glycogen (n=1500 repeat units) (glc alpha 1,4/6 glc) -> 750 D-Glucose + 375 Maltose in the extracellular space. Glycogen hydrolysis by samylases, encoded by CHCC6086_ID_19_46.

Glyoxylate and dicarboxylate metabolism
- Glycine + H2O + O2 -> Glyoxylate + Hydrogen peroxide + Ammonium in the cytosol. Glycine oxidase (EC 1.4.3.19, 1.4.3.3), encoded by CHCC6086_ID_25_21.

Calvin cycle/Pentose phosphate pathway
- (R)-S-Lactoylglutathione <-> Reduced glutathione + Methylglyoxal in the cytosol. Glyoxalase I; Ni-dependent (EC 4.4.1.5), no gene assigned.

Glutathione metabolism
- 2 Reduced glutathione + Hydrogen peroxide -> Oxidized glutathione + 2 H2O in the cytosol. Glutathione peridoxase (EC 1.11.1.9), encoded by CHCC6086_ID_11_378.

Citrate cycle (TCA cycle)
- Isocitrate + NAD+ <-> 2-Oxoglutarate + CO2 + NADH in the cytosol. Isocitrate dehydrogenase (NAD) (EC 1.1.1.41), no gene assigned.

Fatty acid elongation
- Acetyl-CoA + 20 H+ + 7 Malonyl-CoA + 14 NADPH -> 7 CO2 + 8 CoA + 6 H2O + Hexadecanoate (n-C16:0) + 14 NADP+ in the cytosol. B-ketoacyl synthetase (palmitate, n-C16:0) (EC 2.3.1.85), encoded by CHCC6086_ID_23_76 or (CHCC6086_ID_23_74 and CHCC6086_ID_23_76 and CHCC6086_ID_23_77) or (CHCC6086_ID_23_76 and CHCC6086_ID_23_77 and CHCC6086_ID_6_203).

Anaplerotic Pathway
- Menaquinol 8 + 2 Pyruvate + Dihydrolipoyl carrier protein LarG <-> 2 D-Lactate + Menaquinone 8 + Lipoyl carrier protein LarG in the cytosol. Lactate dehydrogenase, no gene assigned.

Inositol phosphate metabolism
- D-Glucose 6-phosphate -> 1D-myo-Inositol 1-phosphate in the cytosol. Myo Inositol 1 phosphate synthase (EC 5.5.1.4), no gene assigned.

Sulfur metabolism
- 3 H2O + 3 NADP+ + Methanethiol <-> 4 H+ + Methanesulfonate + 3 NADPH in the cytosol. Metanesulfonate reductase  NADPH2 (EC 1.8.2.2), no gene assigned.
- 5 H+ + 3 NADPH + Sulfite -> 3 H2O + Hydrogen sulfide + 3 NADP+ in the cytosol. Sulfite reductase (NADPH2) (EC 1.8.1.2), encoded by CHCC6086_ID_6_160.

Oxidoreduction of electron transfer metabolites
- 4.5 H+ [cytosol] + NADH [cytosol] + Ubiquinone-8 [cytosol] -> NAD+ [cytosol] + Ubiquinol-8 [cytosol] + 3.5 H+ [extracellular space]. NADH dehydrogenase (ubiquinone-8 & 3.5 protons) (EC 1.6.5.3), encoded by CHCC6086_ID_23_27 and CHCC6086_ID_29_5.
- H+ + NADPH + Succinyl-CoA <-> CoA + NADP+ + Succinic semialdehyde in the cytosol. Succinyl-coA reductase (NADPH) (EC 1.2.1.76), no gene assigned.

Nicotinate and nicotinamide metabolism
- H+ + Nicotinate + 5-Phospho-alpha-D-ribose 1-diphosphate -> Nicotinate D-ribonucleotide + Diphosphate in the cytosol. NAPRTase (EC 2.4.2.11), encoded by CHCC6086_ID_11_49.

Biomass and maintenance functions
- ATP + H2O -> ADP + H+ + Phosphate in the cytosol. Nucleoside-triphosphatase (ATP) (EC 3.6.4.9), encoded by CHCC6086_ID_1_19 or CHCC6086_ID_2_321 or CHCC6086_ID_3_65.
- ATP + H2O -> ADP + H+ + Phosphate in the cytosol. ATP maintenance requirement (EC 3.6.1.15, 3.6.1.3, 3.6.1.5), spontaneous (no gene).

Nitrite metabolism
- Nitrate + Reduced thioredoxin -> H2O + Nitrite + Oxidized thioredoxin in the cytosol. NTRARz, encoded by CHCC6086_ID_15_63.

ORN transport
- ATP [cytosol] + H2O [cytosol] + Ornithine [extracellular space] -> ADP [cytosol] + H+ [cytosol] + Ornithine [cytosol] + Phosphate [cytosol]. Ornithine transport via ABC system (EC 3.6.3.21), encoded by CHCC6086_ID_2_332 or (CHCC6086_ID_3_83 and CHCC6086_ID_6_128).

TCA cycle
- ATP + Bicarbonate + Pyruvate -> ADP + H+ + Oxaloacetate + Phosphate in the cytosol. Pyruvate carboxylase (EC 6.4.1.1), encoded by CHCC6086_ID_6_118.
- NAD+ + Dihydrolipoamide -> H+ + NADH + Lipoamide in the cytosol. Pyruvate dehydrogenase (dihydrolipoamide dehydrogenase) reversible (EC 1.8.1.4), encoded by CHCC6086_ID_1_164 or CHCC6086_ID_24_3 or CHCC6086_ID_2_277.

Gluconeogenesis
- H+ + Pyruvate + Lipoamide -> CO2 + S-Acetyldihydrolipoamide in the cytosol. Pyruvate dehydrogenase (lipoamide) (EC 1.2.4.1), encoded by CHCC6086_ID_1_164.
- CoA + S-Acetyldihydrolipoamide <-> Acetyl-CoA + Dihydrolipoamide in the cytosol. Pyruvate dehydrogenase (dihydrolipoamide) reversible (EC 2.3.1.12), no gene assigned.

Phenylalanine metabolism
- H2 + O2 + Phenylacetyl-CoA -> 1,2-Dihydroxy-1,2-dihydrophenylacetyl-CoA in the cytosol. Phenylacetyl-CoA oxygenase/reductase, encoded by CHCC6086_ID_12_7.

Pyridoxine Metabolism
- 2 Hydrogen peroxide + Pyridoxamine -> 2 H2O + Ammonium + 0.5 O2 + Pyridoxal in the cytosol. Pyridoxal oxidase (EC 1.4.3.5), no gene assigned.

Pentose and glucuronate interconversions
- ATP + D-Ribulose -> ADP + H+ + D-Ribulose 5-phosphate in the cytosol. RBK Dr (EC 2.7.1.16, 2.7.1.47), no gene assigned.

Energy Metabolism
- NADH + 2 Rubredoxin oxidized -> H+ + NAD+ + 2 Rubredoxin reduced in the cytosol. Rubredoxin oxidoreductase, encoded by CHCC6086_ID_23_65.
- 4 H+ + O2 + 4 Rubredoxin reduced -> 2 H2O + 4 Rubredoxin oxidized in the cytosol. Rubredoxin oxygen reductase, no gene assigned.

Secondary transporters
- H+ [extracellular space] + D-Sorbitol [extracellular space] -> H+ [cytosol] + D-Sorbitol [cytosol]. D sorbitol transport in via proton symport, encoded by CHCC6086_ID_19_221.

Cofactor Metabolism
- Isochorismate + Succinic semialdehyde -> 2-Succinyl-6-hydroxy-2,4-cyclohexadiene-1-carboxylate + Pyruvate in the cytosol. SHCHCS, no gene assigned.

Glycogen and sucrose metabolism
- D-Fructose 6-phosphate + UDPglucose -> H+ + Sucrose 6-phosphate + UDP in the cytosol. Sucrose phosphate synthase (EC 2.4.1.14), encoded by CHCC6086_ID_2_120.
- H2O + Sucrose 6-phosphate -> Phosphate + Sucrose in the cytosol. Sucrose-phosphate phosphatase (EC 3.1.3.24), no gene assigned.

Alanine, aspartate and glutamate metabolism
- Pyruvate + L-Serine <-> L-Alanine + Hydroxypyruvate in the cytosol. Serine-pyruvate aminotransferase (EC 2.6.1.51), encoded by CHCC6086_ID_15_163.

Lipopolysaccharide biosynthesis
- DTDP-L-rhamnose + NADP+ <-> DTDP-4-dehydro-6-deoxy-L-mannose + H+ + NADPH in the cytosol. DTDP-4-dehydrorhamnose reductase (EC 1.1.1.133), encoded by CHCC6086_ID_2_139.

Cofactor and Prosthetic Group Metabolism
- Hydrogen peroxide + Reduced thioredoxin -> 2 H2O + Oxidized thioredoxin in the cytosol. Hydrogen peroxide reductase (thioredoxin) (EC 1.11.1.16), encoded by CHCC6086_ID_15_63 or CHCC6086_ID_19_82.

Glycine, serine, alanine, and threonine metabolism
- L-Allo-threonine -> Acetaldehyde + Glycine in the cytosol. L-allo-Threonine Aldolase (EC 4.1.2.5), encoded by CHCC6086_ID_6_167.
- L-Threonine -> Acetaldehyde + Glycine in the cytosol. Threonine aldolase (EC 4.1.2.5), encoded by CHCC6086_ID_6_167.

Thiamine metabolism
- H2O + Thiamin -> 4-Amino-5-hydroxymethyl-2-methylpyrimidine + 4-Methyl-5-(2-hydroxyethyl)-thiazole + H+ in the cytosol. Thiaminase (EC 3.5.99.2), encoded by CHCC6086_ID_8_56.

Tryptophan metabolism
- 2-Oxoglutarate + L-Tryptophan <-> L-Glutamate + Indolepyruvate in the cytosol. Tryptophan transaminase (EC 2.6.1.27), encoded by CHCC6086_ID_1_110 or CHCC6086_ID_7_3.

Aminosugar metabolism
- H2O + UDP-N-acetyl-D-glucosamine -> N-Acetyl-D-mannosamine + H+ + UDP in the cytosol. UDP-N-acetyl-D-glucosamine 2-epimerase (Hydrolysis) (EC 5.1.3.7), encoded by CHCC6086_ID_11_261.

UREA CYCLE
- 2 H+ + H2O + Urea -> CO2 + 2 Ammonium in the cytosol. Urease (EC 3.5.1.5), no gene assigned.

Transport, ABC system
- ATP [cytosol] + H2O [cytosol] + Urea [periplasm] -> ADP [cytosol] + H+ [cytosol] + Phosphate [cytosol] + Urea [cytosol]. Urea transport via ABC system (periplasm), encoded by CHCC6086_ID_2_264.

Coenzymes and prosthetic groups
- 5-amino-1-(5-phospho-D-ribosyl)imidazole + H2O -> 4-Amino-5-hydroxymethyl-2-methylpyrimidine + Glycolaldehyde + 0.5 O2 + Phosphate in the cytosol. 4 amino 5 hydroxymethyl 2 methylpyrimidine synthetase, no gene assigned.

FUM transport
- Succinate [cytosol] + Fumarate [extracellular space] <-> Fumarate [cytosol] + Succinate [extracellular space]. Succinate:fumarate antiporter, no gene assigned.